# Pyrimidine metabolism - Bacillus sp. JS
KEGG pathway bjs00240
Organism: Bacillus sp. JS (Prokaryotes > Bacteria > Bacilli > Bacillus)
Derived from the reference map by orthology, which does not show that the pathway is active here.
Class: Metabolism > Nucleotide metabolism

Pyrimidine deoxyribonucleotide biosynthesis, UDP => dTTP (module M00938, complete in this genome):
(1) UDP => dUDP. dUDP + Thioredoxin disulfide + H2O <=> Thioredoxin + UDP (R02018, EC 1.17.4.1). Catalysed by ribonucleoside-diphosphate reductase alpha chain: MY9_1889; ribonucleoside-diphosphate reductase beta chain: MY9_1890.
(2) dUDP <=> dUTP. ATP + dUDP <=> ADP + dUTP (R02331, EC 2.7.4.6). Catalysed by nucleoside-diphosphate kinase: MY9_2280.
(3) dUTP => dUMP. dUTP + H2O <=> dUMP + Diphosphate (R02100, EC 3.6.1.23). Catalysed by dUTP diphosphatase: MY9_1925.
(4) dUMP => dTMP. dUMP + 5,10-Methylenetetrahydrofolate <=> Dihydrofolate + dTMP (R02101, EC 2.1.1.45). Catalysed by thymidylate synthase: MY9_1928.
(5) dTMP => dTDP. ATP + dTMP <=> ADP + dTDP (R02094, EC 2.7.4.9). Catalysed by dTMP kinase: MY9_0028.
(6) dTDP <=> dTTP. ATP + dTDP <=> ADP + dTTP (R02093, EC 2.7.4.6). Catalysed by nucleoside-diphosphate kinase: MY9_2280.

Pyrimidine ribonucleotide biosynthesis, UMP => UDP/UTP,CDP/CTP (module M00052, complete in this genome):
(1) UMP <=> UDP. ATP + UMP <=> ADP + UDP (R00158, EC 2.7.4.22). Catalysed by uridylate kinase: MY9_1798.
(2) UDP <=> UTP. ATP + UDP <=> ADP + UTP (R00156, EC 2.7.4.6). Catalysed by nucleoside-diphosphate kinase: MY9_2280.
(3) UTP => CTP. ATP + UTP + Ammonia <=> ADP + Orthophosphate + CTP (R00571, EC 6.3.4.2). Catalysed by CTP synthase: MY9_3798. Alternatively: ATP + UTP + L-Glutamine + H2O <=> ADP + Orthophosphate + CTP + L-Glutamate (R00573, EC 6.3.4.2). Catalysed by CTP synthase: MY9_3798.
(4) CTP <=> CDP. ATP + CDP <=> ADP + CTP (R00570, EC 2.7.4.6). Catalysed by nucleoside-diphosphate kinase: MY9_2280.

Deoxyribonucleotide biosynthesis, ADP/GDP/CDP/UDP => dATP/dGTP/dCTP/dUTP (module M00053, complete in this genome):
(1) ADP => dADP. dADP + Thioredoxin disulfide + H2O <=> Thioredoxin + ADP (R02017, EC 1.17.4.1). Catalysed by ribonucleoside-diphosphate reductase alpha chain: MY9_1889; ribonucleoside-diphosphate reductase beta chain: MY9_1890.
(2) dADP => dATP. ATP + dADP <=> ADP + dATP (R01137, EC 2.7.4.6). Catalysed by nucleoside-diphosphate kinase: MY9_2280.
(3) New starting compound: GDP => dGDP. dGDP + Thioredoxin disulfide + H2O <=> GDP + Thioredoxin (R02019, EC 1.17.4.1). Catalysed by ribonucleoside-diphosphate reductase alpha chain: MY9_1889; ribonucleoside-diphosphate reductase beta chain: MY9_1890.
(4) dGDP => dGTP. ATP + dGDP <=> ADP + dGTP (R01857, EC 2.7.4.6). Catalysed by nucleoside-diphosphate kinase: MY9_2280.
(5) New starting compound: CDP => dCDP. dCDP + Thioredoxin disulfide + H2O <=> Thioredoxin + CDP (R02024, EC 1.17.4.1). Catalysed by ribonucleoside-diphosphate reductase alpha chain: MY9_1889; ribonucleoside-diphosphate reductase beta chain: MY9_1890.
(6) dCDP <=> dCTP. ATP + dCDP <=> ADP + dCTP (R02326, EC 2.7.4.6). Catalysed by nucleoside-diphosphate kinase: MY9_2280.
(7) New starting compound: UDP => dUDP. Reaction R02018 (MY9_1889, MY9_1890), as in step 1 of module M00938.
(8) dUDP <=> dUTP. Reaction R02331 (MY9_2280), as in step 2 of module M00938.

De novo pyrimidine biosynthesis, glutamine (+ PRPP) => UMP (module M00051, partly present):
(1) L-Glutamine => Carbamoyl phosphate. 2 ATP + L-Glutamine + HCO3- + H2O <=> 2 ADP + Orthophosphate + L-Glutamate + Carbamoyl phosphate (R00575, EC 6.3.5.5). Catalysed by carbamoyl-phosphate synthase large subunit: MY9_1698, MY9_1225; carbamoyl-phosphate synthase small subunit: MY9_1697, MY9_1224.
(2) Carbamoyl phosphate => N-Carbamoyl-L-aspartate. Carbamoyl phosphate + L-Aspartate <=> Orthophosphate + N-Carbamoyl-L-aspartate (R01397, EC 2.1.3.2). Catalysed by aspartate carbamoyltransferase catalytic subunit: MY9_1695.
(3) N-Carbamoyl-L-aspartate <=> (S)-Dihydroorotate. (S)-Dihydroorotate + H2O <=> N-Carbamoyl-L-aspartate (R01993, EC 3.5.2.3). Catalysed by dihydroorotase: MY9_1696.
(4) (S)-Dihydroorotate <=> Orotate. (S)-Dihydroorotate + NAD+ <=> Orotate + H+ + NADH (R01869, EC 1.3.1.14). Catalysed by dihydroorotate dehydrogenase electron transfer subunit: MY9_1699; dihydroorotate dehydrogenase (NAD+) catalytic subunit: MY9_1700.
(5) Orotate + 5-Phospho-alpha-D-ribose 1-diphosphate <=> Orotidine 5'-phosphate. Orotidine 5'-phosphate + Diphosphate <=> Orotate + 5-Phospho-alpha-D-ribose 1-diphosphate (R01870, EC 2.4.2.10). Catalysed by orotate phosphoribosyltransferase: MY9_1702.
(6) Orotidine 5'-phosphate => UMP. Orotidine 5'-phosphate <=> UMP + CO2 (R00965, EC 4.1.1.23). Catalysed by orotidine-5'-phosphate decarboxylase: MY9_1701.

Further reactions:
Uracil => UMP. UMP + Diphosphate <=> Uracil + 5-Phospho-alpha-D-ribose 1-diphosphate (R00966, EC 2.4.2.9). Catalysed by uracil phosphoribosyltransferase: MY9_3770; pyrimidine operon attenuation protein / uracil phosphoribosyltransferase: MY9_1693.
UMP => Uridine. UMP + H2O <=> Uridine + Orthophosphate (R00963, EC 3.1.3.5). Catalysed by 5'-nucleotidase: MY9_3250; 2',3'-cyclic-nucleotide 2'-phosphodiesterase / 3'-nucleotidase / 5'-nucleotidase: MY9_0871.
Uridine => UMP. ATP + Uridine <=> ADP + UMP (R00964, EC 2.7.1.48). Catalysed by uridine kinase: MY9_2714.
Uridine => UMP. UTP + Uridine <=> UDP + UMP (R00967). Catalysed by uridine kinase: MY9_2714.
Uridine => UMP. GTP + Uridine <=> GDP + UMP (R00968, EC 2.7.1.48). Catalysed by uridine kinase: MY9_2714.
Uridine => UMP. ITP + Uridine <=> IDP + UMP (R00970). Catalysed by uridine kinase: MY9_2714.
Uridine <=> Uracil. Uridine + Orthophosphate <=> Uracil + alpha-D-Ribose 1-phosphate (R01876, EC 2.4.2.2). Catalysed by pyrimidine-nucleoside phosphorylase: MY9_4067.
Uridine => UMP. dGTP + Uridine <=> dGDP + UMP (R01880). Catalysed by uridine kinase: MY9_2714.
Uridine => UMP. dTTP + Uridine <=> dTDP + UMP (R02097). Catalysed by uridine kinase: MY9_2714.
Uridine => UMP. dCTP + Uridine <=> dCDP + UMP (R02327). Catalysed by uridine kinase: MY9_2714.
Uridine => UMP. dUTP + Uridine <=> dUDP + UMP (R02332). Catalysed by uridine kinase: MY9_2714.
dUMP => dUDP. ATP + dUMP <=> ADP + dUDP (R02098, EC 2.7.4.9). Catalysed by dTMP kinase: MY9_0028.
dUMP => Deoxyuridine. dUMP + H2O <=> Deoxyuridine + Orthophosphate (R02102, EC 3.1.3.5). Catalysed by 5'-nucleotidase: MY9_3250; 2',3'-cyclic-nucleotide 2'-phosphodiesterase / 3'-nucleotidase / 5'-nucleotidase: MY9_0871.
Deoxyuridine => dUMP. ATP + Deoxyuridine <=> ADP + dUMP (R02099, EC 2.7.1.21). Catalysed by thymidine kinase: MY9_3788.
Deoxyuridine <=> Uracil. Deoxyuridine + Orthophosphate <=> Uracil + 2-Deoxy-D-ribose 1-phosphate (R02484, EC 2.4.2.2). Catalysed by pyrimidine-nucleoside phosphorylase: MY9_4067.
dTMP => Thymidine. dTMP + H2O <=> Thymidine + Orthophosphate (R01569, EC 3.1.3.5). Catalysed by 5'-nucleotidase: MY9_3250; 2',3'-cyclic-nucleotide 2'-phosphodiesterase / 3'-nucleotidase / 5'-nucleotidase: MY9_0871.
Thymidine => dTMP. ATP + Thymidine <=> ADP + dTMP (R01567, EC 2.7.1.21). Catalysed by thymidine kinase: MY9_3788.
Thymidine <=> Thymine + 2-Deoxy-D-ribose 1-phosphate. Thymidine + Orthophosphate <=> Thymine + 2-Deoxy-D-ribose 1-phosphate (R01570, EC 2.4.2.2). Catalysed by pyrimidine-nucleoside phosphorylase: MY9_4067.
dTTP => dTMP. dTTP + H2O <=> dTMP + Diphosphate (R11323, EC 3.6.1.-). Catalysed by nucleoside triphosphate pyrophosphatase: MY9_2789.
UTP => UMP. UTP + H2O <=> UMP + Diphosphate (R00662, EC 3.6.1.-). Catalysed by nucleoside triphosphate pyrophosphatase: MY9_2789.
CTP => CMP. CTP + H2O <=> CMP + Diphosphate (R00515, EC 3.6.1.-). Catalysed by nucleoside triphosphate pyrophosphatase: MY9_2789.
Cytosine <=> Cytidine. Cytidine + Orthophosphate <=> Cytosine + alpha-D-Ribose 1-phosphate (R02296, EC 2.4.2.2). Catalysed by pyrimidine-nucleoside phosphorylase: MY9_4067.
Cytidine => CMP. ATP + Cytidine <=> ADP + CMP (R00513, EC 2.7.1.48). Catalysed by uridine kinase: MY9_2714.
CMP => Cytidine. CMP + H2O <=> Cytidine + Orthophosphate (R00511, EC 3.1.3.5). Catalysed by 5'-nucleotidase: MY9_3250; 2',3'-cyclic-nucleotide 2'-phosphodiesterase / 3'-nucleotidase / 5'-nucleotidase: MY9_0871.
Cytidine => CMP. UTP + Cytidine <=> UDP + CMP (R00516). Catalysed by uridine kinase: MY9_2714.
CMP <=> CDP. ATP + CMP <=> ADP + CDP (R00512, EC 2.7.4.25). Catalysed by CMP/dCMP kinase: MY9_2299.
dCMP => dUMP. dCMP + H2O <=> dUMP + Ammonia (R01663, EC 3.5.4.12). Catalysed by dCMP deaminase: MY9_2584.
dCMP => Deoxycytidine. dCMP + H2O <=> Deoxycytidine + Orthophosphate (R01664, EC 3.1.3.5). Catalysed by 5'-nucleotidase: MY9_3250; 2',3'-cyclic-nucleotide 2'-phosphodiesterase / 3'-nucleotidase / 5'-nucleotidase: MY9_0871.
Deoxycytidine => dCMP. ATP + Deoxycytidine <=> ADP + dCMP (R01666, EC 2.7.1.74). Catalysed by deoxyadenosine/deoxycytidine kinase: MY9_0014.
dCMP <=> dCDP. ATP + dCMP <=> ADP + dCDP (R01665, EC 2.7.4.25). Catalysed by CMP/dCMP kinase: MY9_2299.
2'-Deoxy-5-hydroxymethylcytidine-5'-diphosphate => 2'-Deoxy-5-hydroxymethylcytidine-5'-triphosphate. 2'-Deoxy-5-hydroxymethylcytidine-5'-diphosphate + ATP <=> 2'-Deoxy-5-hydroxymethylcytidine-5'-triphosphate + ADP (R00139, EC 2.7.4.6). Catalysed by nucleoside-diphosphate kinase: MY9_2280.
Deoxycytidine => Deoxyuridine. Deoxycytidine + H2O <=> Deoxyuridine + Ammonia (R02485, EC 3.5.4.5). Catalysed by cytidine deaminase: MY9_2554.
Cytidine => CMP. GTP + Cytidine <=> GDP + CMP (R00517, EC 2.7.1.48). Catalysed by uridine kinase: MY9_2714.
Cytidine => CMP. dATP + Cytidine <=> dADP + CMP (R01548). Catalysed by uridine kinase: MY9_2714.
Cytidine => Uridine. Cytidine + H2O <=> Uridine + Ammonia (R01878, EC 3.5.4.5). Catalysed by cytidine deaminase: MY9_2554.
Cytidine => CMP. dGTP + Cytidine <=> dGDP + CMP (R02091). Catalysed by uridine kinase: MY9_2714.
Cytidine => CMP. dCTP + Cytidine <=> dCDP + CMP (R02371). Catalysed by uridine kinase: MY9_2714.
Cytidine => CMP. dUTP + Cytidine <=> dUDP + CMP (R02372). Catalysed by uridine kinase: MY9_2714.
2',3'-Cyclic UMP => 3'-UMP. 2',3'-Cyclic UMP + H2O <=> 3'-UMP (R03538, EC 3.1.4.16). Catalysed by 2',3'-cyclic-nucleotide 2'-phosphodiesterase / 3'-nucleotidase / 5'-nucleotidase: MY9_0871; 2',3'-cyclic-nucleotide 2'-phosphodiesterase: MY9_1843.
3'-UMP => Uridine. 3'-UMP + H2O <=> Uridine + Orthophosphate (R01877, EC 3.1.3.6). Catalysed by 2',3'-cyclic-nucleotide 2'-phosphodiesterase / 3'-nucleotidase / 5'-nucleotidase: MY9_0871.
2',3'-Cyclic CMP => 3'-CMP. 2',3'-Cyclic CMP + H2O <=> 3'-CMP (R03929, EC 3.1.4.16). Catalysed by 2',3'-cyclic-nucleotide 2'-phosphodiesterase / 3'-nucleotidase / 5'-nucleotidase: MY9_0871; 2',3'-cyclic-nucleotide 2'-phosphodiesterase: MY9_1843.
3'-CMP => Cytidine. 3'-CMP + H2O <=> Cytidine + Orthophosphate (R02370, EC 3.1.3.6). Catalysed by 2',3'-cyclic-nucleotide 2'-phosphodiesterase / 3'-nucleotidase / 5'-nucleotidase: MY9_0871.

Modules complete in this genome:
Pyrimidine ribonucleotide biosynthesis, UMP => UDP/UTP,CDP/CTP (M00052)
Deoxyribonucleotide biosynthesis, ADP/GDP/CDP/UDP => dATP/dGTP/dCTP/dUTP (M00053)
Pyrimidine deoxyribonucleotide biosynthesis, UDP => dTTP (M00938)
